Steroid biosynthesis in Saccharomyces cerevisiae S288C
Subsystem of Model Exported from COBRA Toolbox (hongzhonglu/yeast_GEM_multi_omics_analysis), a genome-scale metabolic model of Saccharomyces cerevisiae S288C. It holds 17 reactions and 13 genes.

1. acyl-CoA:sterol acyltransferase (oleoyl-CoA:ergosterol), ER membrane
   oleoyl-CoA + ergosterol → CoA + ergosteryl oleate  (cytoplasm)
   Genes: ARE1 [YCR048W] or ARE2 [YNR019W]
   Note: rxnDirection curated (PR #227)

2. C-5 sterol desaturase
   episterol + H+ + NADPH + oxygen → ergosta-5,7,24(28)-trien-3beta-ol + 2 H2O + NADP(+)  (cytoplasm)
   Genes: ERG3 [YLR056W]

3. C-3 sterol dehydrogenase
   NADP(+) + zymosterol intermediate 1c → CO2 + NADPH + zymosterol intermediate 2  (cytoplasm)
   Genes: ERG26 [YGL001C]
   Note: model.S(601,210) curated (PR #222)

4. C-3 sterol keto reductase (zymosterol)
   H+ + NADPH + zymosterol intermediate 2 → NADP(+) + zymosterol  (cytoplasm)
   Genes: ERG27 [YLR100W]

5. cholestenol delta-isomerase, lumped reaction
   oxygen + S-adenosyl-L-methionine + zymosterol → ergosta-5,7,22,24(28)-tetraen-3beta-ol + H+ + 2 H2O + S-adenosyl-L-homocysteine  (cytoplasm)

6. C-s24 sterol reductase
   ergosta-5,7,22,24(28)-tetraen-3beta-ol + H+ + NADPH → ergosterol + NADP(+)  (cytoplasm)
   Genes: ERG4 [YGL012W]

7. lanosterol synthase
   (S)-2,3-epoxysqualene → lanosterol  (cytoplasm)
   Genes: ERG7 [YHR072W]

8. cytochrome P450 lanosterol 14-alpha-demethylase (NADP)
   2 H+ + lanosterol + 3 NADPH + 3 oxygen → 4,4-dimethyl-5alpha-cholesta-8,14,24-trien-3beta-ol + formate + 4 H2O + 3 NADP(+)  (cytoplasm)
   Genes: ERG11 [YHR007C] and NCP1 [YHR042W]

9. C-14 sterol reductase
   4,4-dimethyl-5alpha-cholesta-8,14,24-trien-3beta-ol + H+ + NADPH → 14-demethyllanosterol + NADP(+)  (cytoplasm)
   Genes: ERG24 [YNL280C]

10. C-4 sterol methyl oxidase (4,4-dimethylzymosterol)
   14-demethyllanosterol + 5 H+ + 3 oxygen + 6 Ferrocytochrome b5 → 4beta-methylzymosterol-4alpha-carboxylic acid + 4 H2O + 6 Ferricytochrome b5  (cytoplasm)
   Genes: ERG25 [YGR060W]
   Note: model.S(601,217) curated (PR #222)

11. C-3 sterol dehydrogenase (4-methylzymosterol)
   4beta-methylzymosterol-4alpha-carboxylic acid + NAD → 3-dehydro-4-methylzymosterol + CO2 + NADH  (cytoplasm)
   Genes: ERG26 [YGL001C]
   Note: model.S(601,211) curated (PR #222)

12. C-3 sterol keto reductase (4-methylzymosterol)
   3-dehydro-4-methylzymosterol + H+ + NADPH → 4alpha-methylzymosterol + NADP(+)  (cytoplasm)
   Genes: ERG27 [YLR100W]

13. C-4 methyl sterol oxidase
   4alpha-methylzymosterol + H+ + NADPH + oxygen → H2O + NADP(+) + zymosterol intermediate 1a  (cytoplasm)
   Genes: ERG25 [YGR060W]

14. C-4 methyl sterol oxidase
   H+ + NADPH + oxygen + zymosterol intermediate 1a → 2 H2O + NADP(+) + zymosterol intermediate 1b  (cytoplasm)
   Genes: ERG25 [YGR060W]

15. C-4 methyl sterol oxidase
   NADPH + oxygen + zymosterol intermediate 1b → H2O + NADP(+) + zymosterol intermediate 1c  (cytoplasm)
   Genes: ERG25 [YGR060W]
   Note: model.S(601,216) curated (PR #222)

16. squalene epoxidase (NADP)
   H+ + NADPH + oxygen + squalene → (S)-2,3-epoxysqualene + H2O + NADP(+)  (cytoplasm)
   Genes: ERG1 [YGR175C]

17. squalene synthase
   2 farnesyl diphosphate + H+ + NADPH → 2 diphosphate + NADP(+) + squalene  (cytoplasm)
   Genes: ERG9 [YHR190W]

Genes: ARE1, ARE2, ERG24, ERG26, ERG27, ERG25, ERG3, ERG4, ERG11, NCP1, ERG7, ERG1, ERG9